Brassinosteroid biosynthesis in Shewanella violacea (strain JCM 10179 / CIP 106290 / LMG 19151 / DSS12)
Subsystem of Path2Models BMID000000140557, a genome-scale metabolic model of Shewanella violacea (strain JCM 10179 / CIP 106290 / LMG 19151 / DSS12). It holds 1 reaction and 1 gene.
The model assigns no subsystems; reactions are grouped by the KEGG pathway of their KEGG reaction, so a group may be only a fragment of its pathway. Arrows are two-way because the pipeline did not curate directions.

- H(+) + NADH(2-) + campest-4-en-3-one ⇌ campest-4-en-3beta-ol + NAD(+) in the intracellular. 3-beta-hydroxysteroid dehydrogenase (EC 1.1.1.-, 1.1.1.145), encoded by MetaCyc_GCRO_3147_MONOMER. KEGG R07428.